One subsystem of AGORA2 Salmonella enterica subsp enterica serovar Newport str CVM 19449, a genome-scale metabolic model of Salmonella enterica subsp enterica serovar Newport str CVM 19449, version 2.01: 23 reactions and 19 genes.

1. oxidoreductase, EC 1.14.13.-
   2-Octaprenyl-3-methyl-6-methoxy-1,4-benzoquinone + NADPH + O2 => H2O + NADP+ + 2-Octaprenyl-3-methyl-5-hydroxy-6-methoxy-1,4-benzoquinone  (cytosol)
   Genes: 796736.3.1777_16.peg or 796736.3.3875_16.peg

2. 3-demethylubiquinone-9 3-o-methyltransferase, EC 2.1.1.64
   S-Adenosyl-L-methionine + 2-Octaprenyl-3-methyl-5-hydroxy-6-methoxy-1,4-benzoquinone <=> S-Adenosyl-L-homocysteine + Ubiquinone-8  (cytosol)
   Genes: 796736.3.1515_11.peg or 796736.3.1515_11.peg or 796736.3.228_11.peg or 796736.3.228_11.peg

3. S-adenosylmethione:2-demthylmenaquinone methyltransferase (menaquinone 8)
   2-Demethylmenaquinone 8 + S-Adenosyl-L-methionine <=> S-Adenosyl-L-homocysteine + H+ + Menaquinone 8  (cytosol)
   Genes: 796736.3.299.peg

4. S-adenosylmethione:2-demthylmenaquinole methyltransferase (menaquinone 8), EC 2.1.1.163
   2-Demethylmenaquinol 8 + S-Adenosyl-L-methionine => S-Adenosyl-L-homocysteine + H+ + Menaquinol 8  (cytosol)

5. Chorismate pyruvate lyase, EC 4.1.3.40
   chorismate => 4-hydroxybenzoate + Pyruvate  (cytosol)
   Genes: 796736.3.3494_1.peg

6. Hydroxybenzoate octaprenyltransferase, EC 2.5.1.39
   4-hydroxybenzoate + all-trans-Octaprenyl diphosphate => 3-Octaprenyl-4-hydroxybenzoate + Diphosphate  (cytosol)
   Genes: 796736.3.3495_4.peg

7. Octaprenyl-hydroxybenzoate decarboxylase, EC 4.1.1.-
   3-Octaprenyl-4-hydroxybenzoate + H+ => 2-Octaprenylphenol + CO2  (cytosol)
   Genes: 796736.3.291_6.peg

8. 2-Octaprenylphenol hydroxylase (anaerobic)
   2-Octaprenylphenol + 2 ATP + 3 H2O + NAD+ => 2-Octaprenyl-6-hydroxyphenol + 2 ADP + 3 H+ + NADH + 2 phosphate  (cytosol)

9. 2-octaprenyl-6-hydroxyphenol methylase, EC 2.1.1.222, 2.1.1.64
   2-Octaprenyl-6-hydroxyphenol + S-Adenosyl-L-methionine => 2-Octaprenyl-6-methoxyphenol + S-Adenosyl-L-homocysteine + H+  (cytosol)
   Genes: 796736.3.1515_11.peg or 796736.3.1515_11.peg or 796736.3.228_11.peg or 796736.3.228_11.peg

10. 2-octaprenyl-6-methoxyphenol hydroxylase, EC 1.14.13.-
   2-Octaprenyl-6-methoxyphenol + O2 => 2-Octaprenyl-6-methoxy-1,4-benzoquinone + H2O  (cytosol)
   Genes: 796736.3.3876.peg

11. 2-octaprenyl-6-methoxyphenol hydroxylase (anaerobic), EC 1.14.13.-
   2-Octaprenyl-6-methoxyphenol + 2 ATP + 3 H2O + NAD+ => 2-Octaprenyl-6-methoxy-1,4-benzoquinol + 2 ADP + 3 H+ + NADH + 2 phosphate  (cytosol)

12. 2-Octaprenyl-6-methoxy-benzoquinol methylase, EC 2.1.1.201
   2-Octaprenyl-6-methoxy-1,4-benzoquinol + S-Adenosyl-L-methionine => 2-Octaprenyl-3-methyl-6-methoxy- 1,4-benzoquinol + S-Adenosyl-L-homocysteine + H+  (cytosol)

13. 2-Octaprenyl-3-methyl-6-methoxy-1,4-benzoquinol hydroxylase (anaerobic), EC 1.14.13.-
   2-Octaprenyl-3-methyl-6-methoxy- 1,4-benzoquinol + 2 ATP + 3 H2O + NAD+ => 2-Octaprenyl-3-methyl-5-hydroxy-6-methoxy-1,4-benzoquinol + 2 ADP + 3 H+ + NADH + 2 phosphate  (cytosol)

14. 3-Dimethylubiquinonol 3-methyltransferase, EC 2.1.1.64
   2-Octaprenyl-3-methyl-5-hydroxy-6-methoxy-1,4-benzoquinol + S-Adenosyl-L-methionine => S-Adenosyl-L-homocysteine + H+ + Ubiquinol-8  (cytosol)

15. isochorismate synthase, EC 5.4.99.6
   chorismate <=> Isochorismate  (cytosol)
   Genes: 796736.3.262.peg

16. 2-succinyl-5-enolpyruvyl-6-hydroxy-3-cyclohexene-1-carboxylic-acid synthase, EC 2.2.1.9
   2-Oxoglutarate + H+ + Isochorismate => 2-Succinyl-5-enolpyruvyl-6-hydroxy-3-cyclohexene-1-carboxylate + CO2  (cytosol)
   Genes: 796736.3.261.peg

17. 2-succinyl-6-hydroxy-2,4-cyclohexadiene-1-carboxylate synthase, EC 4.2.99.20
   2-Succinyl-5-enolpyruvyl-6-hydroxy-3-cyclohexene-1-carboxylate => 2-Succinyl-6-hydroxy-2,4-cyclohexadiene-1-carboxylate + Pyruvate  (cytosol)
   Genes: 796736.3.260.peg

18. O-succinylbenzoate-CoA synthase, EC 4.2.1.-
   2-Succinyl-6-hydroxy-2,4-cyclohexadiene-1-carboxylate => H2O + o-Succinylbenzoate  (cytosol)
   Genes: 796736.3.258.peg

19. o-succinylbenzoate-CoA ligase, EC 6.2.1.26
   ATP + CoA + o-Succinylbenzoate => AMP + Diphosphate + O-Succinylbenzoyl-CoA  (cytosol)
   Genes: 796736.3.257.peg

20. 1,4-dihydroxy-2-naphthoyl-CoA synthase
   H+ + O-Succinylbenzoyl-CoA => 1,4-Dihydroxy-2-naphthoyl-CoA + H2O  (cytosol)
   Genes: SEEN449_RS24925 or SEEN449_RS42250

21. 1,4-dihydroxy-2-naphthoyl-CoA hydrolase
   1,4-Dihydroxy-2-naphthoyl-CoA + H2O => CoA + 1,4-Dihydroxy-2-naphthoate + H+  (cytosol)
   Genes: 796736.3.4473.peg

22. 1,4-dihydroxy-2-naphthoate octaprenyltransferase
   1,4-Dihydroxy-2-naphthoate + all-trans-Octaprenyl diphosphate => 2-Demethylmenaquinone 8 + CO2 + H+ + Diphosphate  (cytosol)
   Genes: 796736.3.2248.peg

23. naphthoate synthase, EC 4.1.3.36
   O-Succinylbenzoyl-CoA => CoA + 1,4-Dihydroxy-2-naphthoate  (cytosol)
   Genes: 796736.3.259.peg

Subsystem: Ubiquinone and other terpenoid-quinone biosynthesis